A KEGG organism pathway
Organism: Halomonas profundus (Prokaryotes > Bacteria > other Gammaproteobacteria > Halomonas) (part 1 of 2)
Genes are placed on KEGG's reference pathway by orthology. The organism may not use every step.

[Reaction sequence 1]
(1) Cob(II)yrinate a,c diamide => Adenosyl cobyrinate a,c diamide. 2 ATP + 2 Cob(II)yrinate a,c diamide + [Reduced NADPH---hemoprotein reductase] <=> 2 Triphosphate + 2 Adenosyl cobyrinate a,c diamide + [Oxidized NADPH---hemoprotein reductase] (R12184, EC 2.5.1.17). Catalysed by cob(I)alamin adenosyltransferase: cobO (LMS44_08465), cobO (LMS44_13490).
(2) Adenosyl cobyrinate a,c diamide => Adenosyl cobyrinate hexaamide. Adenosyl cobyrinate a,c diamide + 4 L-Glutamine + 4 ATP + 4 H2O <=> Adenosyl cobyrinate hexaamide + 4 L-Glutamate + 4 Orthophosphate + 4 ADP (R05225, EC 6.3.5.10). Catalysed by adenosylcobyric acid synthase: LMS44_13120.
(3) Adenosyl cobyrinate hexaamide => Adenosyl cobinamide. ATP + Adenosyl cobyrinate hexaamide + (R)-1-Aminopropan-2-ol <=> ADP + Orthophosphate + Adenosyl cobinamide (R07302, EC 6.3.1.10). Catalysed by adenosylcobinamide-phosphate synthase: cbiB (LMS44_13575).
(4) Adenosyl cobinamide => Adenosyl cobinamide phosphate. Adenosyl cobinamide + ATP <=> Adenosyl cobinamide phosphate + ADP (R05221, EC 2.7.1.156). Catalysed by adenosylcobinamide kinase / adenosylcobinamide-phosphate guanylyltransferase: LMS44_13550, LMS44_13565. Alternatively: Adenosyl cobinamide + GTP <=> Adenosyl cobinamide phosphate + GDP (R06558, EC 2.7.1.156). Catalysed by adenosylcobinamide kinase / adenosylcobinamide-phosphate guanylyltransferase: LMS44_13550, LMS44_13565.
  Alternative to steps 3-4: Adenosyl cobyrinate hexaamide => Adenosyl cobinamide phosphate. Adenosyl cobyrinate hexaamide + D-1-Aminopropan-2-ol O-phosphate + ATP <=> Adenosyl cobinamide phosphate + ADP + Orthophosphate (R06529, EC 6.3.1.10). Catalysed by adenosylcobinamide-phosphate synthase: cbiB.
(5) Adenosyl cobinamide phosphate => Adenosine-GDP-cobinamide. Adenosyl cobinamide phosphate + GTP <=> Adenosine-GDP-cobinamide + Diphosphate (R05222, EC 2.7.7.62). Catalysed by adenosylcobinamide kinase / adenosylcobinamide-phosphate guanylyltransferase: LMS44_13550, LMS44_13565.
(6) New starting compound: Dimethylbenzimidazole => N1-(5-Phospho-alpha-D-ribosyl)-5,6-dimethylbenzimidazole. Nicotinate D-ribonucleotide + Dimethylbenzimidazole <=> Nicotinate + N1-(5-Phospho-alpha-D-ribosyl)-5,6-dimethylbenzimidazole + H+ (R04148, EC 2.4.2.21). Catalysed by nicotinate-nucleotide--dimethylbenzimidazole phosphoribosyltransferase: cobT (LMS44_13580).
(7) N1-(5-Phospho-alpha-D-ribosyl)-5,6-dimethylbenzimidazole => alpha-Ribazole. N1-(5-Phospho-alpha-D-ribosyl)-5,6-dimethylbenzimidazole + H2O <=> alpha-Ribazole + Orthophosphate (R04594, EC 3.1.3.73). Catalysed by alpha-ribazole phosphatase: LMS44_01525, LMS44_13555.
(8) Adenosine-GDP-cobinamide + alpha-Ribazole => Cobamide coenzyme. Cobamide coenzyme + GMP <=> Adenosine-GDP-cobinamide + alpha-Ribazole (R05223, EC 2.7.8.26). Catalysed by adenosylcobinamide-GDP ribazoletransferase: cobS (LMS44_13560).

[Reaction sequence 2]
(1) GTP => 2,5-Diamino-6-(5-phospho-D-ribosylamino)pyrimidin-4(3H)-one. GTP + 4 H2O <=> Formate + 2,5-Diamino-6-(5-phospho-D-ribosylamino)pyrimidin-4(3H)-one + 2 Orthophosphate (R00425, EC 3.5.4.25). Catalysed by GTP cyclohydrolase II: ribA (LMS44_06010), ribA (LMS44_22275); 3,4-dihydroxy 2-butanone 4-phosphate synthase / GTP cyclohydrolase II: LMS44_07170.
(2) 2,5-Diamino-6-(5-phospho-D-ribosylamino)pyrimidin-4(3H)-one => 5-Amino-6-(5'-phosphoribosylamino)uracil. 2,5-Diamino-6-(5-phospho-D-ribosylamino)pyrimidin-4(3H)-one + H2O <=> 5-Amino-6-(5'-phosphoribosylamino)uracil + Ammonia (R03459, EC 3.5.4.26). Catalysed by diaminohydroxyphosphoribosylaminopyrimidine deaminase / 5-amino-6-(5-phosphoribosylamino)uracil reductase: LMS44_06005, ribD (LMS44_07165).
(3) 5-Amino-6-(5'-phosphoribosylamino)uracil => 5-Amino-6-(5'-phospho-D-ribitylamino)uracil. 5-Amino-6-(5'-phospho-D-ribitylamino)uracil + NADP+ <=> 5-Amino-6-(5'-phosphoribosylamino)uracil + NADPH + H+ (R03458, EC 1.1.1.193). Catalysed by diaminohydroxyphosphoribosylaminopyrimidine deaminase / 5-amino-6-(5-phosphoribosylamino)uracil reductase: LMS44_06005, ribD.
(4) 5-Amino-6-(5'-phospho-D-ribitylamino)uracil => 5-Amino-6-(1-D-ribitylamino)uracil. 5-Amino-6-(5'-phospho-D-ribitylamino)uracil + H2O <=> 5-Amino-6-(1-D-ribitylamino)uracil + Orthophosphate (R07280, EC 3.1.3.104). Catalysed by FMN hydrolase / 5-amino-6-(5-phospho-D-ribitylamino)uracil phosphatase: LMS44_22765.
(5) New starting compound: D-Ribulose 5-phosphate => L-3,4-Dihydroxybutan-2-one 4-phosphate. D-Ribulose 5-phosphate <=> L-3,4-Dihydroxybutan-2-one 4-phosphate + Formate (R07281, EC 4.1.99.12). Catalysed by 3,4-dihydroxy 2-butanone 4-phosphate synthase / GTP cyclohydrolase II: LMS44_07170.
(6) 5-Amino-6-(1-D-ribitylamino)uracil + L-3,4-Dihydroxybutan-2-one 4-phosphate => 6,7-Dimethyl-8-(D-ribityl)lumazine. 5-Amino-6-(1-D-ribitylamino)uracil + L-3,4-Dihydroxybutan-2-one 4-phosphate <=> 6,7-Dimethyl-8-(D-ribityl)lumazine + 2 H2O + Orthophosphate (R04457, EC 2.5.1.78). Catalysed by 6,7-dimethyl-8-ribityllumazine synthase: ribE (LMS44_07175), LMS44_16155.
(7) 6,7-Dimethyl-8-(D-ribityl)lumazine => Riboflavin. 2 6,7-Dimethyl-8-(D-ribityl)lumazine <=> Riboflavin + 5-Amino-6-(1-D-ribitylamino)uracil (R00066, EC 2.5.1.9). Catalysed by riboflavin synthase: LMS44_12475.
(8) Riboflavin => FMN. ATP + Riboflavin <=> ADP + FMN (R00549, EC 2.7.1.26). Catalysed by riboflavin kinase / FMN adenylyltransferase: ribF (LMS44_18805).
(9) FMN => FAD. ATP + FMN <=> Diphosphate + FAD (R00161, EC 2.7.7.2). Catalysed by riboflavin kinase / FMN adenylyltransferase: ribF.

[Reaction sequence 3]
(1) Chorismate <=> Isochorismate (R01717, EC 5.4.4.2). Catalysed by menaquinone-specific isochorismate synthase: LMS44_19995.
(2) Isochorismate => 2-Succinyl-5-enolpyruvyl-6-hydroxy-3-cyclohexene-1-carboxylate. Isochorismate + 2-Oxoglutarate <=> 2-Succinyl-5-enolpyruvyl-6-hydroxy-3-cyclohexene-1-carboxylate + CO2 (R08165, EC 2.2.1.9). Catalysed by 2-succinyl-5-enolpyruvyl-6-hydroxy-3-cyclohexene-1-carboxylate synthase: menD (LMS44_19990).
(3) 2-Succinyl-5-enolpyruvyl-6-hydroxy-3-cyclohexene-1-carboxylate => (1R,6R)-6-Hydroxy-2-succinylcyclohexa-2,4-diene-1-carboxylate. 2-Succinyl-5-enolpyruvyl-6-hydroxy-3-cyclohexene-1-carboxylate <=> (1R,6R)-6-Hydroxy-2-succinylcyclohexa-2,4-diene-1-carboxylate + Pyruvate (R08166, EC 4.2.99.20). Catalysed by 2-succinyl-6-hydroxy-2,4-cyclohexadiene-1-carboxylate synthase: menH (LMS44_19985).
(4) (1R,6R)-6-Hydroxy-2-succinylcyclohexa-2,4-diene-1-carboxylate => 2-Succinylbenzoate. 2-Succinylbenzoate + H2O <=> (1R,6R)-6-Hydroxy-2-succinylcyclohexa-2,4-diene-1-carboxylate (R04031, EC 4.2.1.113). Catalysed by o-succinylbenzoate synthase: menC (LMS44_19950).
(5) 2-Succinylbenzoate => 2-Succinylbenzoyl-CoA. ATP + 2-Succinylbenzoate + CoA <=> AMP + Diphosphate + 2-Succinylbenzoyl-CoA (R04030, EC 6.2.1.26). Catalysed by o-succinylbenzoate---CoA ligase: LMS44_19945.
(6) 2-Succinylbenzoyl-CoA => 1,4-Dihydroxy-2-naphthoyl-CoA. 2-Succinylbenzoyl-CoA <=> 1,4-Dihydroxy-2-naphthoyl-CoA + H2O (R07263, EC 4.1.3.36). Catalysed by naphthoate synthase: menB (LMS44_19955).
(7) 1,4-Dihydroxy-2-naphthoyl-CoA => 1,4-Dihydroxy-2-naphthoate. 1,4-Dihydroxy-2-naphthoyl-CoA + H2O <=> 1,4-Dihydroxy-2-naphthoate + CoA (R07262, EC 3.1.2.28). Catalysed by 1,4-dihydroxy-2-naphthoyl-CoA hydrolase: LMS44_09450.
(8) 1,4-Dihydroxy-2-naphthoate + all-trans-Polyprenyl diphosphate => Demethylmenaquinol. all-trans-Polyprenyl diphosphate + 1,4-Dihydroxy-2-naphthoate <=> Demethylmenaquinol + Diphosphate + CO2 (R10757, EC 2.5.1.74). Catalysed by 1,4-dihydroxy-2-naphthoate polyprenyltransferase: menA (LMS44_20005).
(9) Demethylmenaquinol => Menaquinol. Demethylmenaquinol + S-Adenosyl-L-methionine <=> Menaquinol + S-Adenosyl-L-homocysteine (R09736, EC 2.1.1.163). Catalysed by demethylmenaquinone methyltransferase / 2-methoxy-6-polyprenyl-1,4-benzoquinol methylase: ubiE (LMS44_17785).

[Reaction sequence 4]
(1) Chorismate <=> 4-Hydroxybenzoate. 4-Hydroxybenzoate + Pyruvate <=> Chorismate (R01302, EC 4.1.3.40). Catalysed by chorismate lyase: LMS44_23490.
(2) 4-Hydroxybenzoate + all-trans-Polyprenyl diphosphate => 4-Hydroxy-3-polyprenylbenzoate. all-trans-Polyprenyl diphosphate + 4-Hydroxybenzoate <=> 4-Hydroxy-3-polyprenylbenzoate + Diphosphate (R05000, EC 2.5.1.39). Catalysed by 4-hydroxybenzoate polyprenyltransferase: ubiA (LMS44_23485).
(3) 4-Hydroxy-3-polyprenylbenzoate => 2-Polyprenylphenol. 2-Polyprenylphenol + CO2 <=> 4-Hydroxy-3-polyprenylbenzoate (R04985, EC 4.1.1.98). Catalysed by 4-hydroxy-3-polyprenylbenzoate decarboxylase: ubiD (LMS44_02475); flavin prenyltransferase: LMS44_13020.
(4) 2-Polyprenylphenol => 2-Polyprenyl-6-hydroxyphenol. 2-Polyprenylphenol + NADPH + H+ + Oxygen <=> 2-Polyprenyl-6-hydroxyphenol + NADP+ + H2O (R08768, EC 1.14.13.240). Catalysed by 2-polyprenylphenol 6-hydroxylase: LMS44_00145.
(5) 2-Polyprenyl-6-hydroxyphenol => 2-Polyprenyl-6-methoxyphenol. 2-Polyprenyl-6-hydroxyphenol + S-Adenosyl-L-methionine <=> 2-Polyprenyl-6-methoxyphenol + S-Adenosyl-L-homocysteine (R08769, EC 2.1.1.222). Catalysed by 2-polyprenyl-6-hydroxyphenyl methylase / 3-demethylubiquinone-9 3-methyltransferase: ubiG (LMS44_11290).
(6) 2-Polyprenyl-6-methoxyphenol => 2-Methoxy-6-all-trans-polyprenyl-1,4-benzoquinol. 2-Polyprenyl-6-methoxyphenol + Oxygen <=> 2-Methoxy-6-all-trans-polyprenyl-1,4-benzoquinol + H2O (R12658, EC 1.14.13.-). Catalysed by 2-octaprenyl-6-methoxyphenol hydroxylase: ubiH (LMS44_00140).
(7) 2-Methoxy-6-all-trans-polyprenyl-1,4-benzoquinol => 5-Methoxy-2-methyl-3-(all-trans-polyprenyl)benzene-1,4-diol. S-Adenosyl-L-methionine + 2-Methoxy-6-all-trans-polyprenyl-1,4-benzoquinol <=> S-Adenosyl-L-homocysteine + 5-Methoxy-2-methyl-3-(all-trans-polyprenyl)benzene-1,4-diol (R09737, EC 2.1.1.201). Catalysed by demethylmenaquinone methyltransferase / 2-methoxy-6-polyprenyl-1,4-benzoquinol methylase: ubiE.
(8) 5-Methoxy-2-methyl-3-(all-trans-polyprenyl)benzene-1,4-diol => 3-Demethylubiquinol. 5-Methoxy-2-methyl-3-(all-trans-polyprenyl)benzene-1,4-diol + Reduced acceptor + Oxygen <=> 3-Demethylubiquinol + Acceptor + H2O (R12067, EC 1.14.99.60). Catalysed by 3-demethoxyubiquinol 3-hydroxylase: LMS44_03340; 3-demethoxyubiquinol 3-hydroxylase: coq7 (LMS44_14865).
(9) 3-Demethylubiquinol => Ubiquinol. S-Adenosyl-L-methionine + 3-Demethylubiquinol <=> S-Adenosyl-L-homocysteine + Ubiquinol (R12657, EC 2.1.1.64). Catalysed by 2-polyprenyl-6-hydroxyphenyl methylase / 3-demethylubiquinone-9 3-methyltransferase: ubiG.

[Reaction sequence 5 (genes listed for only part of it)]
(1) L-Glutamate => L-Glutamyl-tRNA(Glu). tRNA(Glu) + L-Glutamate + ATP <=> L-Glutamyl-tRNA(Glu) + Diphosphate + AMP (R05578, EC 6.1.1.17). Catalysed by glutamyl-tRNA synthetase: gltX (LMS44_06340).
(2) L-Glutamyl-tRNA(Glu) => (S)-4-Amino-5-oxopentanoate. L-Glutamyl-tRNA(Glu) + NADPH + H+ <=> (S)-4-Amino-5-oxopentanoate + tRNA(Glu) + NADP+ (R04109, EC 1.2.1.70). Catalysed by glutamyl-tRNA reductase: hemA (LMS44_15670).
(3) (S)-4-Amino-5-oxopentanoate => 5-Aminolevulinate. 5-Aminolevulinate <=> (S)-4-Amino-5-oxopentanoate (R02272, EC 5.4.3.8). Catalysed by glutamate-1-semialdehyde 2,1-aminomutase: hemL (LMS44_23855).
(4) 5-Aminolevulinate => Porphobilinogen. 2 5-Aminolevulinate <=> Porphobilinogen + 2 H2O (R00036, EC 4.2.1.24). Catalysed by porphobilinogen synthase: hemB (LMS44_17825).
(5) Porphobilinogen => Hydroxymethylbilane. 4 Porphobilinogen + H2O <=> Hydroxymethylbilane + 4 Ammonia (R00084, EC 2.5.1.61). Catalysed by hydroxymethylbilane synthase: hemC (LMS44_22805).
(6) Hydroxymethylbilane => Uroporphyrinogen III. Hydroxymethylbilane <=> Uroporphyrinogen III + H2O (R03165, EC 4.2.1.75). Catalysed by uroporphyrinogen-III synthase: LMS44_22810.
(7) Uroporphyrinogen III => Coproporphyrinogen III. Uroporphyrinogen III <=> Coproporphyrinogen III + 4 CO2 (R03197, EC 4.1.1.37). Catalysed by uroporphyrinogen decarboxylase: hemE (LMS44_22280).
(8) Coproporphyrinogen III => Protoporphyrinogen IX. Coproporphyrinogen III + 2 S-Adenosyl-L-methionine <=> Protoporphyrinogen IX + 2 CO2 + 2 L-Methionine + 2 5'-Deoxyadenosine (R06895, EC 1.3.98.3). Catalysed by oxygen-independent coproporphyrinogen III oxidase: hemN (LMS44_10930), hemN (LMS44_17535).
(9) Protoporphyrinogen IX => Protoporphyrin. Reaction R03222 or R09489 or R12605. No gene is listed for this step.
(10) Protoporphyrin => Heme. Protoporphyrin + Fe2+ <=> Heme + 2 H+ (R00310, EC 4.98.1.1). Catalysed by protoporphyrin/coproporphyrin ferrochelatase: hemH (LMS44_14955).

[Reaction sequence 6]
(1) L-Glutamyl-tRNA(Glu) => (S)-4-Amino-5-oxopentanoate. Reaction R04109 (hemA), as in step 2 of reaction sequence 5.
(2) (S)-4-Amino-5-oxopentanoate => 5-Aminolevulinate. Reaction R02272 (hemL), as in step 3 of reaction sequence 5.
(3) 5-Aminolevulinate => Porphobilinogen. Reaction R00036 (hemB), as in step 4 of reaction sequence 5.
(4) Porphobilinogen => Hydroxymethylbilane. Reaction R00084 (hemC), as in step 5 of reaction sequence 5.
(5) Hydroxymethylbilane => Uroporphyrinogen III. Reaction R03165 (LMS44_22810), as in step 6 of reaction sequence 5.
(6) Uroporphyrinogen III => Precorrin 2. 2 S-Adenosyl-L-methionine + Uroporphyrinogen III <=> 2 S-Adenosyl-L-homocysteine + Precorrin 2 (R03194, EC 2.1.1.107). Catalysed by uroporphyrin-III C-methyltransferase / precorrin-2 dehydrogenase / sirohydrochlorin ferrochelatase: cobA (LMS44_10840); uroporphyrin-III C-methyltransferase: cobA (LMS44_05110), cobA (LMS44_12560); uroporphyrin-III C-methyltransferase: LMS44_22815.
(7) Precorrin 2 => Sirohydrochlorin. Precorrin 2 + NAD+ <=> Sirohydrochlorin + NADH + H+ (R03947, EC 1.3.1.76). Catalysed by uroporphyrin-III C-methyltransferase / precorrin-2 dehydrogenase / sirohydrochlorin ferrochelatase: cobA.
(8) Sirohydrochlorin => Siroheme. Siroheme + 2 H+ <=> Fe2+ + Sirohydrochlorin (R02864, EC 4.99.1.4). Catalysed by uroporphyrin-III C-methyltransferase / precorrin-2 dehydrogenase / sirohydrochlorin ferrochelatase: cobA.

[Reaction sequence 7]
(1) D-Erythrose 4-phosphate <=> 4-Phospho-D-erythronate. D-Erythrose 4-phosphate + NAD+ + H2O <=> 4-Phospho-D-erythronate + NADH + H+ (R01825, EC 1.2.1.72). Catalysed by D-erythrose 4-phosphate dehydrogenase: LMS44_00275.
(2) 4-Phospho-D-erythronate <=> 2-Oxo-3-hydroxy-4-phosphobutanoate. 4-Phospho-D-erythronate + NAD+ <=> 2-Oxo-3-hydroxy-4-phosphobutanoate + NADH + H+ (R04210, EC 1.1.1.290). Catalysed by erythronate-4-phosphate dehydrogenase: pdxB (LMS44_06715).
(3) 2-Oxo-3-hydroxy-4-phosphobutanoate <=> O-Phospho-4-hydroxy-L-threonine. O-Phospho-4-hydroxy-L-threonine + 2-Oxoglutarate <=> 2-Oxo-3-hydroxy-4-phosphobutanoate + L-Glutamate (R05085, EC 2.6.1.52). Catalysed by phosphoserine aminotransferase: serC (LMS44_10265).
(4) O-Phospho-4-hydroxy-L-threonine => 2-Amino-3-oxo-4-phosphonooxybutyrate. O-Phospho-4-hydroxy-L-threonine + NAD+ <=> 2-Amino-3-oxo-4-phosphonooxybutyrate + NADH + H+ (R05681, EC 1.1.1.262). Catalysed by 4-hydroxythreonine-4-phosphate dehydrogenase: pdxA (LMS44_16705).
(5) 2-Amino-3-oxo-4-phosphonooxybutyrate => 3-Amino-2-oxopropyl phosphate. 2-Amino-3-oxo-4-phosphonooxybutyrate <=> 3-Amino-2-oxopropyl phosphate + CO2 (R07406, EC 1.1.1.262). Catalysed by 4-hydroxythreonine-4-phosphate dehydrogenase: pdxA.
(6) 3-Amino-2-oxopropyl phosphate => Pyridoxine phosphate. 3-Amino-2-oxopropyl phosphate + 1-Deoxy-D-xylulose 5-phosphate <=> Pyridoxine phosphate + Orthophosphate + 2 H2O (R05838, EC 2.6.99.2). Catalysed by pyridoxine 5-phosphate synthase: pdxJ (LMS44_09195).
(7) Pyridoxine phosphate => Pyridoxal phosphate. Pyridoxine phosphate + Oxygen <=> Hydrogen peroxide + Pyridoxal phosphate (R00278, EC 1.4.3.5). Catalysed by pyridoxamine 5'-phosphate oxidase: pdxH (LMS44_11475).

[Reaction sequence 8]
(1) UMP <=> UDP. ATP + UMP <=> ADP + UDP (R00158, EC 2.7.4.22). Catalysed by uridylate kinase: pyrH (LMS44_02385).
(2) UDP <=> UTP. ATP + UDP <=> ADP + UTP (R00156, EC 2.7.4.6). Catalysed by nucleoside-diphosphate kinase: ndk (LMS44_03070).
(3) UTP => CTP. ATP + UTP + Ammonia <=> ADP + Orthophosphate + CTP (R00571, EC 6.3.4.2). Catalysed by CTP synthase: LMS44_03490. Alternatively: ATP + UTP + L-Glutamine + H2O <=> ADP + Orthophosphate + CTP + L-Glutamate (R00573, EC 6.3.4.2). Catalysed by CTP synthase: LMS44_03490.
(4) CTP <=> CDP. ATP + CDP <=> ADP + CTP (R00570, EC 2.7.4.6). Catalysed by nucleoside-diphosphate kinase: ndk.

[Reaction sequence 9]
(1) L-Aspartate => Iminoaspartate. L-Aspartate + Oxygen <=> Iminoaspartate + Hydrogen peroxide (R00481, EC 1.4.3.16). Catalysed by L-aspartate oxidase: nadB (LMS44_14390).
(2) Iminoaspartate => Quinolinate. Quinolinate + 2 H2O + Orthophosphate <=> Iminoaspartate + Glycerone phosphate (R04292, EC 2.5.1.72). Catalysed by quinolinate synthase: nadA (LMS44_17685).
(3) Quinolinate => Nicotinate D-ribonucleotide. Nicotinate D-ribonucleotide + Diphosphate + CO2 <=> Quinolinate + 5-Phospho-alpha-D-ribose 1-diphosphate (R03348, EC 2.4.2.19). Catalysed by nicotinate-nucleotide pyrophosphorylase (carboxylating): nadC (LMS44_17635).
(4) Nicotinate D-ribonucleotide => Deamino-NAD+. ATP + Nicotinate D-ribonucleotide <=> Diphosphate + Deamino-NAD+ (R03005, EC 2.7.7.18). Catalysed by nicotinate-nucleotide adenylyltransferase: nadD (LMS44_12990).
(5) Deamino-NAD+ => NAD+. ATP + Deamino-NAD+ + L-Glutamine + H2O <=> AMP + Diphosphate + NAD+ + L-Glutamate (R00257, EC 6.3.5.1). Catalysed by NAD+ synthase (glutamine-hydrolysing): LMS44_18610.

[Reaction sequence 10]
(1) L-Valine <=> 3-Methyl-2-oxobutanoic acid. L-Valine + 2-Oxoglutarate <=> 3-Methyl-2-oxobutanoic acid + L-Glutamate (R01214, EC 2.6.1.42). Catalysed by branched-chain amino acid aminotransferase: LMS44_01840, LMS44_02610, LMS44_03195.
(2) 3-Methyl-2-oxobutanoic acid => 2-Dehydropantoate. 5,10-Methylenetetrahydrofolate + 3-Methyl-2-oxobutanoic acid + H2O <=> Tetrahydrofolate + 2-Dehydropantoate (R01226, EC 2.1.2.11). Catalysed by 3-methyl-2-oxobutanoate hydroxymethyltransferase: panB (LMS44_01875).
(3) 2-Dehydropantoate => (R)-Pantoate. (R)-Pantoate + NADP+ <=> 2-Dehydropantoate + NADPH + H+ (R02472, EC 1.1.1.169). Catalysed by 2-dehydropantoate 2-reductase: LMS44_09400, LMS44_23030.
(4) New starting compound: L-Aspartate => beta-Alanine. L-Aspartate <=> beta-Alanine + CO2 (R00489, EC 4.1.1.11). Catalysed by aspartate 1-decarboxylase: LMS44_01865.
(5) (R)-Pantoate + beta-Alanine => Pantothenate. ATP + (R)-Pantoate + beta-Alanine <=> AMP + Diphosphate + Pantothenate (R02473, EC 6.3.2.1). Catalysed by pantoate--beta-alanine ligase: panC (LMS44_01870).

[Reaction sequence 11]
(1) Pantothenate => D-4'-Phosphopantothenate. ATP + Pantothenate <=> ADP + D-4'-Phosphopantothenate (R03018, EC 2.7.1.33). Catalysed by type III pantothenate kinase: LMS44_00855.
(2) D-4'-Phosphopantothenate => (R)-4'-Phosphopantothenoyl-L-cysteine. CTP + D-4'-Phosphopantothenate + L-Cysteine <=> CMP + Diphosphate + (R)-4'-Phosphopantothenoyl-L-cysteine (R04231, EC 6.3.2.5). Catalysed by phosphopantothenoylcysteine decarboxylase / phosphopantothenate---cysteine ligase: coaBC (LMS44_02285).
(3) (R)-4'-Phosphopantothenoyl-L-cysteine => Pantetheine 4'-phosphate. (R)-4'-Phosphopantothenoyl-L-cysteine <=> Pantetheine 4'-phosphate + CO2 (R03269, EC 4.1.1.36). Catalysed by phosphopantothenoylcysteine decarboxylase / phosphopantothenate---cysteine ligase: coaBC.
(4) Pantetheine 4'-phosphate => Dephospho-CoA. ATP + Pantetheine 4'-phosphate <=> Diphosphate + Dephospho-CoA (R03035, EC 2.7.7.3). Catalysed by pantetheine-phosphate adenylyltransferase: coaD (LMS44_17935).
(5) Dephospho-CoA => CoA. ATP + Dephospho-CoA <=> ADP + CoA (R00130, EC 2.7.1.24). Catalysed by dephospho-CoA kinase: coaE (LMS44_10315).

[Reaction sequence 12]
(1) Pimeloyl-[acyl-carrier protein] => 8-Amino-7-oxononanoate. Pimeloyl-[acyl-carrier protein] + L-Alanine <=> 8-Amino-7-oxononanoate + Acyl-carrier protein + CO2 (R10124, EC 2.3.1.47). Catalysed by 8-amino-7-oxononanoate synthase: bioF (LMS44_02885).
(2) New starting compound: Pimeloyl-CoA => 8-Amino-7-oxononanoate. Pimeloyl-CoA + L-Alanine <=> 8-Amino-7-oxononanoate + CoA + CO2 (R03210, EC 2.3.1.47). Catalysed by 8-amino-7-oxononanoate synthase: bioF.
(3) 8-Amino-7-oxononanoate => 7,8-Diaminononanoate. S-Adenosyl-L-methionine + 8-Amino-7-oxononanoate <=> S-Adenosyl-4-methylthio-2-oxobutanoate + 7,8-Diaminononanoate (R03231, EC 2.6.1.62). Catalysed by adenosylmethionine---8-amino-7-oxononanoate aminotransferase: bioA (LMS44_02865).
(4) 7,8-Diaminononanoate => Dethiobiotin. ATP + 7,8-Diaminononanoate + CO2 <=> ADP + Orthophosphate + Dethiobiotin (R03182, EC 6.3.3.3). Catalysed by dethiobiotin synthetase: bioD (LMS44_02870).
(5) Dethiobiotin => Biotin. Dethiobiotin + Sulfur donor + 2 S-Adenosyl-L-methionine + 2 e- + 2 H+ <=> Biotin + 2 L-Methionine + 2 5'-Deoxyadenosine (R01078, EC 2.8.1.6). Catalysed by biotin synthase: bioB (LMS44_02890).

[Reaction sequence 13]
(1) GTP => (8S)-3',8-Cyclo-7,8-dihydroguanosine 5'-triphosphate. GTP + S-Adenosyl-L-methionine + Reduced acceptor <=> (8S)-3',8-Cyclo-7,8-dihydroguanosine 5'-triphosphate + 5'-Deoxyadenosine + L-Methionine + Acceptor (R09394, EC 4.1.99.22). Catalysed by GTP 3',8-cyclase: moaA (LMS44_10975), moaA (LMS44_19685).
(2) (8S)-3',8-Cyclo-7,8-dihydroguanosine 5'-triphosphate => Precursor Z. (8S)-3',8-Cyclo-7,8-dihydroguanosine 5'-triphosphate + H2O <=> Precursor Z + Diphosphate (R11372, EC 4.6.1.17). Catalysed by cyclic pyranopterin monophosphate synthase: moaC (LMS44_12435).
(3) Precursor Z => Molybdopterin. Precursor Z + 2 Thiocarboxy-[sulfur-carrier protein] <=> Molybdopterin + 2 Sulfur-carrier protein (R09395, EC 2.8.1.12). Catalysed by molybdopterin synthase catalytic subunit: moaE (LMS44_12430).
(4) Molybdopterin => Adenylated molybdopterin. ATP + Molybdopterin <=> Diphosphate + Adenylated molybdopterin (R09726, EC 2.7.7.75). Catalysed by molybdopterin adenylyltransferase: moaB (LMS44_10960), moaB (LMS44_19620).
(5) Adenylated molybdopterin => Molybdoenzyme molybdenum cofactor. Adenylated molybdopterin + Molybdate <=> Molybdoenzyme molybdenum cofactor + AMP + H2O (R09735, EC 2.10.1.1). Catalysed by molybdopterin molybdotransferase: LMS44_10965, LMS44_19590, LMS44_19680.

[Reaction sequence 14]
(1) IMP => N6-(1,2-Dicarboxyethyl)-AMP. GTP + IMP + L-Aspartate <=> GDP + Orthophosphate + N6-(1,2-Dicarboxyethyl)-AMP (R01135, EC 6.3.4.4). Catalysed by adenylosuccinate synthase: LMS44_08460.
(2) N6-(1,2-Dicarboxyethyl)-AMP => AMP. N6-(1,2-Dicarboxyethyl)-AMP <=> Fumarate + AMP (R01083, EC 4.3.2.2). Catalysed by adenylosuccinate lyase: purB (LMS44_06600).
(3) AMP => ADP. ATP + AMP <=> 2 ADP (R00127, EC 2.7.4.3). Catalysed by adenylate kinase: adk (LMS44_17615).
(4) ADP => ATP. ATP + NDP <=> ADP + Nucleoside triphosphate (R00331, EC 2.7.4.6). Catalysed by nucleoside-diphosphate kinase: ndk.

[Reaction sequence 15]
(1) Octanoyl-[acp] => [Lipoyl-carrier protein E2]-N6-octanoyl-L-lysine. Octanoyl-[acp] + Lipoyl-carrier protein E2 <=> [Lipoyl-carrier protein E2]-N6-octanoyl-L-lysine + Acyl-carrier protein (R12427, EC 2.3.1.181). Catalysed by lipoyl(octanoyl) transferase: lipB (LMS44_12945).
(2) [Lipoyl-carrier protein E2]-N6-octanoyl-L-lysine => Enzyme N6-(dihydrolipoyl)lysine. [Lipoyl-carrier protein E2]-N6-octanoyl-L-lysine + [Fe-S] cluster scaffold protein carrying a [4Fe-4S]2+ cluster + 2 S-Adenosyl-L-methionine + 2 Reduced [2Fe-2S] ferredoxin + 8 H+ <=> Enzyme N6-(dihydrolipoyl)lysine + [Fe-S] cluster scaffold protein + 2 Hydrogen sulfide + 4 Fe2+ + 2 L-Methionine + 2 5'-Deoxyadenosine + 2 Oxidized [2Fe-2S] ferredoxin (R12423, EC 2.8.1.8). Catalysed by lipoyl synthase: lipA (LMS44_12940).
(3) From the substrate of step 1: Octanoyl-[acp] => [Glycine cleavage system H]-N6-octanoyl-L-lysine. Octanoyl-[acp] + Glycine cleavage system H <=> [Glycine cleavage system H]-N6-octanoyl-L-lysine + Acyl-carrier protein (R12428, EC 2.3.1.181). Catalysed by lipoyl(octanoyl) transferase: lipB.
(4) [Glycine cleavage system H]-N6-octanoyl-L-lysine => Dihydrolipoylprotein. [Glycine cleavage system H]-N6-octanoyl-L-lysine + [Fe-S] cluster scaffold protein carrying a [4Fe-4S]2+ cluster + 2 S-Adenosyl-L-methionine + 2 Reduced [2Fe-2S] ferredoxin + 8 H+ <=> Dihydrolipoylprotein + [Fe-S] cluster scaffold protein + 2 Hydrogen sulfide + 4 Fe2+ + 2 L-Methionine + 2 5'-Deoxyadenosine + 2 Oxidized [2Fe-2S] ferredoxin (R12424, EC 2.8.1.8). Catalysed by lipoyl synthase: lipA.

[Reaction sequence 16]
(1) L-Glutamate => gamma-L-Glutamyl-L-cysteine. ATP + L-Glutamate + L-Cysteine <=> ADP + Orthophosphate + gamma-L-Glutamyl-L-cysteine (R00894, EC 6.3.2.2). Catalysed by glutamate---cysteine ligase: gshA (LMS44_07275).
(2) gamma-L-Glutamyl-L-cysteine => Glutathione. ATP + gamma-L-Glutamyl-L-cysteine + Glycine <=> ADP + Orthophosphate + Glutathione (R00497, EC 6.3.2.3). Catalysed by glutathione synthase: gshB (LMS44_00195).

[Reaction sequence 17]
(1) Uroporphyrinogen III => Precorrin 2. Reaction R03194 (cobA, LMS44_22815), as in step 6 of reaction sequence 6.
(2) Precorrin 2 => Precorrin 3A. S-Adenosyl-L-methionine + Precorrin 2 <=> S-Adenosyl-L-homocysteine + Precorrin 3A + H+ (R03948, EC 2.1.1.130). Catalysed by precorrin-2/cobalt-factor-2 C20-methyltransferase: cobI (LMS44_13460).
(3) Precorrin 3A => Precorrin 3B. Precorrin 3A + Oxygen + NADH + H+ <=> Precorrin 3B + NAD+ + H2O (R05217, EC 1.14.13.83). Catalysed by precorrin-3B synthase: LMS44_13470.
(4) Precorrin 3B => Precorrin 4. S-Adenosyl-L-methionine + Precorrin 3B <=> S-Adenosyl-L-homocysteine + Precorrin 4 (R05180, EC 2.1.1.131). Catalysed by precorrin-3B C17-methyltransferase / cobalt-factor III methyltransferase: cobJ (LMS44_13455).

The pathway described above: Biosynthesis of cofactors - Halomonas profundus
KEGG pathway hpro01240
Class: Pathway map
